One subsystem of AGORA2 Escherichia coli P0301867 13, a genome-scale metabolic model of Escherichia coli P0301867 13, version 2.01: 27 reactions and 23 genes.

1. 5-dehydro-D-gluconate reductase, EC 1.1.1.69
   5-Dehydro-D-gluconate + H+ + NADPH <-> D-gluconate + NADP+  (cytosol)

2. gluconokinase, EC 2.7.1.12
   ATP + D-gluconate -> 6-Phospho-D-gluconate + ADP + H+  (cytosol)
   Genes: ECP030186713_RS19660

3. 6-phosphogluconate dehydratase, EC 4.2.1.12
   6-Phospho-D-gluconate -> 2-Dehydro-3-deoxy-D-gluconate 6-phosphate + H2O  (cytosol)
   Genes: 1125642.3.2114_2.peg

4. 2-dehydro-3-deoxy-phosphogluconate aldolase, EC 4.1.2.14
   2-Dehydro-3-deoxy-D-gluconate 6-phosphate -> Glyceraldehyde 3-phosphate + Pyruvate  (cytosol)

5. 2-Deoxy-D-ribose-5-phosphate acetaldehyde-lyase, EC 4.1.2.4
   2-deoxy-D-ribose 5-phosphate(2-) <-> Acetaldehyde + Glyceraldehyde 3-phosphate  (cytosol)
   Genes: ECP030186713_RS00210

6. Transaldolase, EC 2.2.1.2
   Glyceraldehyde 3-phosphate + Sedoheptulose 7-phosphate <-> D-Erythrose 4-phosphate + D-Fructose 6-phosphate  (cytosol)
   Genes: 1125642.3.2746_41.peg or 1125642.3.70_41.peg

7. Sedoheptulose 1,7-bisphosphate D-glyceraldehyde-3-phosphate-lyase, EC 4.1.2.13
   Sedoheptulose 1,7-bisphosphate <-> Dihydroxyacetone phosphate + D-Erythrose 4-phosphate  (cytosol)
   Genes: (ECP030186713_RS16305 or ECP030186713_RS30410) or ECP030186713_RS12050

8. Transketolase, EC 2.2.1.1
   D-Erythrose 4-phosphate + D-xylulose 5-phosphate(2-) <-> D-Fructose 6-phosphate + Glyceraldehyde 3-phosphate  (cytosol)
   Genes: 1125642.3.2747_42.peg or 1125642.3.3233_42.peg

9. Transketolase, EC 2.2.1.1
   alpha-D-Ribose 5-phosphate + D-xylulose 5-phosphate(2-) <-> Glyceraldehyde 3-phosphate + Sedoheptulose 7-phosphate  (cytosol)
   Genes: 1125642.3.2747_42.peg or 1125642.3.3233_42.peg

10. ATPSedoheptulose 7-phosphate 1-phosphotransferase, EC 2.7.1.11
   ATP + Sedoheptulose 7-phosphate -> ADP + H+ + Sedoheptulose 1,7-bisphosphate  (cytosol)
   Genes: ECP030186713_RS22615

11. Phosphogluconate Dehydrogenase, EC 1.1.1.351, 1.1.1.44
   6-Phospho-D-gluconate + NADP+ -> CO2 + NADPH + D-ribulose 5-phosphate(2-)  (cytosol)
   Genes: 1125642.3.2310_18.peg

12. Ribulose 5-Phosphate 3-Epimerase, EC 5.1.3.1
   D-ribulose 5-phosphate(2-) <-> D-xylulose 5-phosphate(2-)  (cytosol)
   Genes: ECP030186713_RS19385

13. Ribose-5-Phosphate Isomerase, EC 5.3.1.6
   alpha-D-Ribose 5-phosphate <-> D-ribulose 5-phosphate(2-)  (cytosol)
   Genes: 1125642.3.4681_40.peg

14. Deoxyribokinase, EC 2.7.1.15
   ATP + 2-deoxy-D-ribose -> 2-deoxy-D-ribose 5-phosphate(2-) + ADP + H+  (cytosol)
   Genes: ECP030186713_RS21595 or ECP030186713_RS24940

15. 2-Deoxy-D-Ribose 1-Phosphate 1, 5-Phosphomutase Ec:5.4.2.7
   2-Deoxy-D-ribose 1-phosphate <-> 2-deoxy-D-ribose 5-phosphate(2-)  (cytosol)
   Genes: ECP030186713_RS00220

16. glucose 6-phosphate dehydrogenase
   D-Glucose 6-phosphate + NADP+ -> 6-phospho-D-glucono-1,5-lactone + H+ + NADPH  (cytosol)
   Genes: ECP030186713_RS10760

17. 6-Phosphogluconolactonase, EC 3.1.1.31
   6-phospho-D-glucono-1,5-lactone + H2O -> 6-Phospho-D-gluconate + H+  (cytosol)
   Genes: 1125642.3.941_32.peg

18. Glucose dehydrogenase (ubiquinone-8 as acceptor), periplasmatic
   D-glucose [periplasm] + H2O [periplasm] + Ubiquinone-8 [cytosol] -> D-gluconate [periplasm] + H+ [periplasm] + Ubiquinol-8 [cytosol]

19. beta-D-Glucose:quinone 1-oxoreductase (menaquinone)
   beta D-glucose + Menaquinone 8 <-> Gluconolactone + Menaquinol 8  (cytosol)
   Genes: 1125642.3.184_17.peg

20. beta-D-Glucose:quinone 1-oxoreductase (ubiquinone), irreversible
   beta D-glucose + Ubiquinone-8 -> Gluconolactone + Ubiquinol-8  (cytosol)
   Genes: 1125642.3.184_17.peg

21. L-idonate 5-dehydrogenase, EC 1.1.1.264
   5-Dehydro-D-gluconate + H+ + NADH <-> L-Idonate + NAD+  (cytosol)

22. Phosphopentomutase, EC 5.4.2.-, 5.4.2.2, 5.4.2.7
   alpha-D-Ribose 1-phosphate <-> alpha-D-Ribose 5-phosphate  (cytosol)
   Genes: ECP030186713_RS00220

23. Phosphoribosylpyrophosphate Synthetase, EC 2.7.6.1
   ATP + alpha-D-Ribose 5-phosphate <-> AMP + H+ + 5-Phospho-alpha-D-ribose 1-diphosphate  (cytosol)
   Genes: ECP030186713_RS07160

24. Ribokinase, EC 2.7.1.15
   ATP + D-ribose -> ADP + H+ + alpha-D-Ribose 5-phosphate  (cytosol)
   Genes: ECP030186713_RS21595 or ECP030186713_RS24940

25. D-Ribulokinase, EC 2.7.1.47
   ATP + D-ribulose -> ADP + H+ + D-ribulose 5-phosphate(2-)  (cytosol)
   Genes: ECP030186713_RS00665

26. L-ribulokinase (L-ribulose), EC 2.7.1.16
   ATP + L-Ribulose -> ADP + H+ + L-Ribulose 5-phosphate  (cytosol)
   Genes: ECP030186713_RS00665

27. Xylulokinase, EC 2.7.1.17
   ATP + D-xylulose -> ADP + H+ + D-xylulose 5-phosphate(2-)  (cytosol)
   Genes: ECP030186713_RS20405

Subsystem: Pentose phosphate pathway